Terpenoid backbone biosynthesis in Bacillus cereus BAG5O 1
Subsystem of AGORA2 Bacillus cereus BAG5O 1, a genome-scale metabolic model of Bacillus cereus BAG5O 1, version 2.01. It holds 18 reactions and 21 genes.

1. 1-deoxy-D-xylulose 5-phosphate synthase (DXPS), EC 4.1.3.37
   Glyceraldehyde 3-phosphate + proton + Pyruvate -> Carbon dioxide + 1-deoxy-D-xylulose 5-phosphate  (cytosol)
   Genes: 1053188.3.3448.peg

2. 1-deoxy-D-xylulose reductoisomerase, reversible (DXPRIr), EC 1.1.1.267
   1-deoxy-D-xylulose 5-phosphate + proton + Nicotinamide adenine dinucleotide phosphate - reduced <-> 2-C-methyl-D-erythritol 4-phosphate + Nicotinamide adenine dinucleotide phosphate  (cytosol)
   Genes: (IEC_RS12220 or IEC_RS14630) or (WP_000241778.1 or WP_000790354.1)

3. 2-C-methyl-D-erythritol 4-phosphate cytidylyltransferase (MEPCT), EC 2.7.7.60
   2-C-methyl-D-erythritol 4-phosphate + CTP + proton -> 4-(cytidine 5-diphospho)-2-C-methyl-D-erythritol + Diphosphate  (cytosol)
   Genes: WP_000288308.1 or IEC_RS23620

4. 4-(cytidine 5-diphospho)-2-C-methyl-D-erythritol kinase (CDPMEK), EC 2.7.1.148
   4-(cytidine 5-diphospho)-2-C-methyl-D-erythritol + ATP -> 2-phospho-4-(cytidine 5-diphospho)-2-C-methyl-D-erythritol + ADP + proton  (cytosol)
   Genes: IEC_RS23395

5. 2-C-methyl-D-erythritol 2,4-cyclodiphosphate synthase (MECDPS), EC 4.6.1.12
   2-phospho-4-(cytidine 5-diphospho)-2-C-methyl-D-erythritol -> 2-C-methyl-D-erythritol 2,4-cyclodiphosphate + CMP  (cytosol)
   Genes: WP_000488380.1 or IEC_RS23625

6. 2C-methyl-D-erythritol 2,4 cyclodiphosphate dehydratase (MECDPDH2), EC 1.17.7.1
   2-C-methyl-D-erythritol 2,4-cyclodiphosphate + Nicotinamide adenine dinucleotide - reduced -> 1-hydroxy-2-methyl-2-(E)-butenyl 4-diphosphate + Water + Nicotinamide adenine dinucleotide  (cytosol)
   Genes: IEC_RS17275

7. 1-hydroxy-2-methyl-2-(E)-butenyl 4-diphosphate reductase (dmpp) (DMPPS), EC 1.17.1.2
   1-hydroxy-2-methyl-2-(E)-butenyl 4-diphosphate + proton + Nicotinamide adenine dinucleotide - reduced -> Dimethylallyl diphosphate + Water + Nicotinamide adenine dinucleotide  (cytosol)
   Genes: IEC_RS17320 or WP_000706655.1

8. 4-hydroxy-3-methylbut-2-enyl diphosphate reductase (NADP), reversible (DMPPS2r), EC 1.17.1.2
   1-hydroxy-2-methyl-2-(E)-butenyl 4-diphosphate + proton + Nicotinamide adenine dinucleotide phosphate - reduced <-> Dimethylallyl diphosphate + Water + Nicotinamide adenine dinucleotide phosphate  (cytosol)
   Genes: IEC_RS17320 or WP_000706655.1

9. dimethylallyl-diphosphate:leachianone-G 2-dimethylallyltransferase (LCNGDMAT)
   Dimethylallyl diphosphate + Leachianone G <-> Diphosphate + Sophoraflavanone G  (cytosol)
   Genes: IEC_RS14070

10. dimethylallyl-diphosphate:naringenin 8-dimethylallyltransferase (NGNDMAT)
   Dimethylallyl diphosphate + Naringenin <-> Flavaprenin + Diphosphate  (cytosol)
   Genes: IEC_RS11405 or WP_000536357.1 or IEC_RS20180

11. 1-hydroxy-2-methyl-2-(E)-butenyl 4-diphosphate reductase (ipdp) (IPDPS), EC 1.17.1.2
   1-hydroxy-2-methyl-2-(E)-butenyl 4-diphosphate + proton + Nicotinamide adenine dinucleotide - reduced -> Water + Isopentenyl diphosphate + Nicotinamide adenine dinucleotide  (cytosol)
   Genes: WP_000706655.1 or IEC_RS17320

12. geranylgeranyltranstransferase (GGTT), EC 2.5.1.81
   2-trans,6-trans,10-trans-geranylgeranyl diphosphate(3-) + Isopentenyl diphosphate -> all-trans-Pentaprenyl diphosphate + Diphosphate  (cytosol)
   Genes: (IEC_RS03795 or WP_000776088.1) or IEC_RS03785

13. trans-pentaprenyltranstransferase (PPTT), EC 2.5.1.90
   Isopentenyl diphosphate + all-trans-Pentaprenyl diphosphate -> all-trans-Hexaprenyl diphosphate + Diphosphate  (cytosol)
   Genes: (IEC_RS03795 or WP_000776088.1) or IEC_RS03785

14. trans-hexaprenyltranstransferase (HEXTT), EC 2.5.1.30
   all-trans-Hexaprenyl diphosphate + Isopentenyl diphosphate -> all-trans-Heptaprenyl diphosphate + Diphosphate  (cytosol)
   Genes: (WP_000776088.1 or IEC_RS03795) and IEC_RS03785

15. all-trans-Heptaprenyltransferase (HETT), EC 2.5.1.90
   all-trans-Heptaprenyl diphosphate + Isopentenyl diphosphate -> all-trans-Octaprenyl diphosphate + Diphosphate  (cytosol)

16. prenyl transferase (PREN), EC 2.5.1.30
   Farnesyl diphosphate + 4 Isopentenyl diphosphate -> all-trans-Heptaprenyl diphosphate + 4 Diphosphate  (cytosol)

17. isopentenyl-diphosphateNAD(P)+ oxidoreductase (IPDPS2), EC 1.17.1.2
   1-hydroxy-2-methyl-2-(E)-butenyl 4-diphosphate + proton + Nicotinamide adenine dinucleotide phosphate - reduced -> Water + Isopentenyl diphosphate + Nicotinamide adenine dinucleotide phosphate  (cytosol)
   Genes: IEC_RS17320 or WP_000706655.1

18. S-prenyl-L-cysteine:oxygen oxidoreductase (PCYSOR)
   Water + O2 + Prenyl-L-cysteine -> L-cysteine + Hydrogen peroxide + Prenal  (cytosol)
   Genes: WP_001291856.1